Glycerophospholipid metabolism in Oleispira antarctica RB-8
Subsystem of KBase model GCF_000967895.1, a genome-scale metabolic model of Oleispira antarctica RB-8. It holds 99 reactions and 24 genes.
The model file names no subsystems; reactions are grouped by the subsystem or pathway that their identifiers have in BiGG, VMH, KEGG or MetaCyc, so a group may be only a fragment of its pathway.

- H2O + 1-Acyl-sn-glycero-3-phosphoethanolamine hexadec-9-enoyl ⇌ H+ + Glycerophosphoethanolamine + hexadecenoate in the cytosol. Lysophospholipase L1 (2-acylglycerophosphoethanolamine, n-C16:1) (periplasm) (EC 3.1.1.5), encoded by OLEAN_RS00600 and OLEAN_RS10590.
- H2O + 2-Acyl-sn-glycero-3-phosphoethanolamine dodecanoyl ⇌ H+ + Glycerophosphoethanolamine + ddca in the cytosol. Lysophospholipase L2 (2-acylglycerophosphoethanolamine, n-C12:0) (EC 3.1.1.5), encoded by OLEAN_RS00600 and OLEAN_RS10590.
- H2O + L-2-Lysophosphatidylethanolamine ⇌ H+ + Glycerophosphoethanolamine + octadecenoate in the cytosol. Lysophospholipase L1 (2-acylglycerophosphoethanolamine, n-C18:1) (periplasm) (EC 3.1.1.5), encoded by OLEAN_RS00600 and OLEAN_RS10590.
- H2O + 2-Acyl-sn-glycero-3-phosphoethanolamine (n-C16:0) ⇌ H+ + Palmitate + Glycerophosphoethanolamine in the cytosol. Lysophospholipase L2 (2-acylglycerophosphoethanolamine, n-C16:0) (EC 3.1.1.5), encoded by OLEAN_RS00600 and OLEAN_RS10590.
- H2O + 1-hexadecanoyl-sn-glycerol 3-phosphate ⇌ 2 H+ + Glycerol-3-phosphate + Palmitate in the cytosol. Lysophospholipase L1 (2-acylglycerophosphotidate, n-C16:0) (periplasm) (EC 3.1.1.5), encoded by OLEAN_RS00600 and OLEAN_RS10590.
- H2O + 2-dodecanoyl-sn-glycerol 3-phosphate ⇌ 2 H+ + Glycerol-3-phosphate + ddca in the cytosol. Lysophospholipase L2 (2-acylglycerophosphotidate, n-C12:0) (EC 3.1.1.5), encoded by OLEAN_RS00600 and OLEAN_RS10590.
- H2O + 1-dodecanoyl-sn-glycerol 3-phosphate ⇌ H+ + Glycerol-3-phosphate + ddca in the cytosol. Lysophospholipase L1 (2-acylglycerophosphotidate, n-C12:0) (periplasm) (EC 3.1.1.5), encoded by OLEAN_RS00600 and OLEAN_RS10590.
- H2O + 2-octadec-11-enoyl-sn-glycerol 3-phosphate ⇌ 2 H+ + Glycerol-3-phosphate + octadecenoate in the cytosol. Lysophospholipase L2 (2-acylglycerophosphotidate, n-C18:1) (EC 3.1.1.5), encoded by OLEAN_RS00600 and OLEAN_RS10590.
- H2O + 1-octadec-11-enoyl-sn-glycerol 3-phosphate ⇌ 2 H+ + Glycerol-3-phosphate + octadecenoate in the cytosol. Lysophospholipase L1 (2-acylglycerophosphotidate, n-C18:1) (periplasm) (EC 3.1.1.5), encoded by OLEAN_RS00600 and OLEAN_RS10590.
- NADP + Glycerol-3-phosphate ⇌ NADPH + H+ + Glycerone-phosphate in the cytosol. sn-Glycerol-3-phosphate:NADP+ 2-oxidoreductase (EC 1.1.1.94), encoded by OLEAN_RS09075.
- NAD + Glycerol-3-phosphate ⇌ NADH + H+ + Glycerone-phosphate in the cytosol. sn-Glycerol-3-phosphate:NAD+ 2-oxidoreductase (EC 1.1.1.8, 1.1.1.94), encoded by OLEAN_RS09075.
- FAD + H+ + Glycerol-3-phosphate ⇌ Glycerone-phosphate + FADH2 in the cytosol. sn-Glycerol-3-phosphate:(acceptor) 2-oxidoreductase (EC 1.1.5.3, 1.1.99.5), encoded by OLEAN_RS08485.
- H+ + Glycerol-3-phosphate + Octadecanoyl-ACP → ACP + 1-octadecanoyl-sn-glycerol 3-phosphate in the cytosol. glycerol-3-phosphate acyltransferase (C18:0) (EC 2.3.1.15), encoded by OLEAN_RS07505 or OLEAN_RS10160.
- H2O + 1-octadecanoyl-sn-glycerol 3-phosphate ⇌ H+ + Glycerol-3-phosphate + ocdca in the cytosol. Lysophospholipase L1 (2-acylglycerophosphotidate, n-C18:0) (periplasm) (EC 3.1.1.5), encoded by OLEAN_RS00600 and OLEAN_RS10590.
- Glycerol-3-phosphate + CDP-1,2-dihexadecanoylglycerol ⇌ CMP + Phosphatidylglycerophosphate dihexadecanoyl in the cytosol. Phosphatidylglycerol synthase (n-C16:0) (EC 2.7.8.5), encoded by OLEAN_RS12220 and OLEAN_RS09540.
- H2O + Phosphatidylglycerophosphate dihexadecanoyl → Phosphate + H+ + Phosphatidylglycerol dihexadecanoyl in the cytosol. phosphatidylglycerol phosphate phosphatase (n-C16:0) (EC 3.1.3.27), encoded by OLEAN_RS18260.
- Glycerol-3-phosphate + CDP-1,2-dioctadec-11-enoylglycerol ⇌ CMP + Phosphatidylglycerophosphate dioctadec-11-enoyl in the cytosol. Phosphatidylglycerol synthase (n-C18:1) (EC 2.7.8.5), encoded by OLEAN_RS12220 and OLEAN_RS09540.
- H2O + Phosphatidylglycerophosphate dioctadec-11-enoyl → Phosphate + H+ + Phosphatidylglycerol dioctadec-11-enoyl in the cytosol. phosphatidylglycerol phosphate phosphatase (n-C18:1) (EC 3.1.3.27), encoded by OLEAN_RS18260.
- H2O + 2-octadecanoyl-sn-glycerol 3-phosphate ⇌ 2 H+ + Glycerol-3-phosphate + ocdca in the cytosol. Lysophospholipase L2 (2-acylglycerophosphotidate, n-C18:0) (EC 3.1.1.5), encoded by OLEAN_RS00600 and OLEAN_RS10590.
- H2O + 2-hexadec-9-enoyl-sn-glycerol 3-phosphate ⇌ 2 H+ + Glycerol-3-phosphate + hexadecenoate in the cytosol. Lysophospholipase L2 (2-acylglycerophosphotidate, n-C16:1) (EC 3.1.1.5), encoded by OLEAN_RS00600 and OLEAN_RS10590.
- Glycerol-3-phosphate + Dodecanoyl-ACP → ACP + 1-dodecanoyl-sn-glycerol 3-phosphate in the cytosol. glycerol-3-phosphate acyltransferase (C12:0) (EC 2.3.1.15), encoded by OLEAN_RS07505 or OLEAN_RS10160.
- H+ + Dodecanoyl-ACP + 1-dodecanoyl-sn-glycerol 3-phosphate → ACP + 1,2-didodecanoyl-sn-glycerol 3-phosphate in the cytosol. 1-tetradecanoyl-sn-glycerol 3-phosphate O-acyltransferase (n-C12:0) (EC 2.3.1.51), encoded by OLEAN_RS05650 and OLEAN_RS11835 and OLEAN_RS11380 and OLEAN_RS00725.
- CTP + 1,2-didodecanoyl-sn-glycerol 3-phosphate ⇌ PPi + H+ + CDP-1,2-didodecanoylglycerol in the cytosol. CDP-diacylglycerol synthetase (n-C12:0) (EC 2.7.7.41), encoded by OLEAN_RS05165.
- L-Serine + CDP-1,2-didodecanoylglycerol → CMP + 2 H+ + phosphatidylserine didodecanoyl in the cytosol. Phosphatidylserine syntase (n-C12:0) (EC 2.7.8.8), encoded by OLEAN_RS02065 and OLEAN_RS06985.
- 2 H+ + phosphatidylserine didodecanoyl ⇌ CO2 + phosphatidylethanolamine didodecanoyl in the cytosol. Phosphatidylserine decarboxylase (n-C12:0) (EC 4.1.1.65), encoded by OLEAN_RS17815.
- Glycerol-3-phosphate + CDP-1,2-didodecanoylglycerol ⇌ CMP + Phosphatidylglycerophosphate didodecanoyl in the cytosol. Phosphatidylglycerol synthase (n-C12:0) (EC 2.7.8.5), encoded by OLEAN_RS12220 and OLEAN_RS09540.
- H2O + Phosphatidylglycerophosphate didodecanoyl → Phosphate + H+ + Phosphatidylglycerol didodecanoyl in the cytosol. phosphatidylglycerol phosphate phosphatase (n-C14:0) (EC 3.1.3.27), encoded by OLEAN_RS18260.
- Glycerol-3-phosphate + CDP-1,2-dioctadecanoylglycerol ⇌ CMP + Phosphatidylglycerophosphate dioctadecanoyl in the cytosol. Phosphatidylglycerol synthase (n-C18:0) (EC 2.7.8.5), encoded by OLEAN_RS12220 and OLEAN_RS09540.
- H2O + Phosphatidylglycerophosphate dioctadecanoyl → Phosphate + H+ + Phosphatidylglycerol dioctadecanoyl in the cytosol. phosphatidylglycerol phosphate phosphatase (n-C18:0) (EC 3.1.3.27), encoded by OLEAN_RS18260.
- H2O + 2-hexadecanoyl-sn-glycerol 3-phosphate ⇌ 2 H+ + Glycerol-3-phosphate + Palmitate in the cytosol. Lysophospholipase L2 (2-acylglycerophosphotidate, n-C16:0) (EC 3.1.1.5), encoded by OLEAN_RS00600 and OLEAN_RS10590.
- Glycerol-3-phosphate + Myristoyl-ACP → ACP + 1-tetradecanoyl-sn-glycerol 3-phosphate in the cytosol. glycerol-3-phosphate acyltransferase (C14:0) (EC 2.3.1.15), encoded by OLEAN_RS07505 or OLEAN_RS10160.
- H+ + Myristoyl-ACP + 1-tetradecanoyl-sn-glycerol 3-phosphate → ACP + 1,2-ditetradecanoyl-sn-glycerol 3-phosphate in the cytosol. 1-tetradecanoyl-sn-glycerol 3-phosphate O-acyltransferase (n-C14:0) (EC 2.3.1.51), encoded by OLEAN_RS05650 and OLEAN_RS11835 and OLEAN_RS11380 and OLEAN_RS00725.
- CTP + 1,2-ditetradecanoyl-sn-glycerol 3-phosphate ⇌ PPi + H+ + CDP-1,2-ditetradecanoylglycerol in the cytosol. CDP-diacylglycerol synthetase (n-C14:0) (EC 2.7.7.41), encoded by OLEAN_RS05165.
- L-Serine + CDP-1,2-ditetradecanoylglycerol → CMP + 2 H+ + phosphatidylserine ditetradecanoyl in the cytosol. Phosphatidylserine syntase (n-C14:0) (EC 2.7.8.8), encoded by OLEAN_RS02065 and OLEAN_RS06985.
- 2 H+ + phosphatidylserine ditetradecanoyl ⇌ CO2 + phosphatidylethanolamine ditetradecanoyl in the cytosol. Phosphatidylserine decarboxylase (n-C14:0) (EC 4.1.1.65), encoded by OLEAN_RS17815.
- Glycerol-3-phosphate + CDP-1,2-ditetradecanoylglycerol ⇌ CMP + Phosphatidylglycerophosphate ditetradecanoyl in the cytosol. Phosphatidylglycerol synthase (n-C14:0) (EC 2.7.8.5), encoded by OLEAN_RS12220 and OLEAN_RS09540.
- H2O + Phosphatidylglycerophosphate ditetradecanoyl → Phosphate + H+ + Phosphatidylglycerol ditetradecanoyl in the cytosol. phosphatidylglycerol phosphate phosphatase (n-C14:0) (EC 3.1.3.27), encoded by OLEAN_RS18260.
- H2O + 1-tetradecanoyl-sn-glycerol 3-phosphate ⇌ H+ + Glycerol-3-phosphate + Myristic acid in the cytosol. Lysophospholipase L1 (2-acylglycerophosphotidate, n-C14:0) (periplasm) (EC 3.1.1.5), encoded by OLEAN_RS00600 and OLEAN_RS10590.
- 2 H+ + Glycerol-3-phosphate + Octadecenoyl-ACP → ACP + 1-octadec-11-enoyl-sn-glycerol 3-phosphate in the cytosol. glycerol-3-phosphate acyltransferase (C18:1) (EC 2.3.1.15), encoded by OLEAN_RS07505 or OLEAN_RS10160.
- H+ + Octadecenoyl-ACP + 1-octadec-11-enoyl-sn-glycerol 3-phosphate → ACP + 1,2-dioctadec-11-enoyl-sn-glycerol 3-phosphate in the cytosol. 1-octadec-7-enoyl-sn-glycerol 3-phosphate O-acyltransferase (n-C18:1) (EC 2.3.1.51), encoded by OLEAN_RS05650 and OLEAN_RS11835 and OLEAN_RS11380 and OLEAN_RS00725.
- CTP + 1,2-dioctadec-11-enoyl-sn-glycerol 3-phosphate ⇌ PPi + H+ + CDP-1,2-dioctadec-11-enoylglycerol in the cytosol. CDP-diacylglycerol synthetase (n-C18:1) (EC 2.7.7.41), encoded by OLEAN_RS05165.
- L-Serine + CDP-1,2-dioctadec-11-enoylglycerol → CMP + 2 H+ + phosphatidylserine dioctadec-11-enoyl in the cytosol. Phosphatidylserine syntase (n-C18:1) (EC 2.7.8.8), encoded by OLEAN_RS02065 and OLEAN_RS06985.
- 2 H+ + phosphatidylserine dioctadec-11-enoyl ⇌ CO2 + phosphatidylethanolamine dioctadec-11-enoyl in the cytosol. Phosphatidylserine decarboxylase (n-C18:1) (EC 4.1.1.65), encoded by OLEAN_RS17815.
- Glycerol-3-phosphate + CDP-1,2-ditetradec-7-enoylglycerol ⇌ CMP + Phosphatidylglycerophosphate ditetradec-7-enoyl in the cytosol. Phosphatidylglycerol synthase (n-C14:1) (EC 2.7.8.5), encoded by OLEAN_RS12220 and OLEAN_RS09540.
- H2O + Phosphatidylglycerophosphate ditetradec-7-enoyl → Phosphate + H+ + Phosphatidylglycerol ditetradec-7-enoyl in the cytosol. phosphatidylglycerol phosphate phosphatase (n-C14:1) (EC 3.1.3.27), encoded by OLEAN_RS18260.
- CTP + Glycerol-3-phosphate ⇌ PPi + CDPglycerol in the cytosol. CTP:sn-glycerol-3-phosphate cytidylyltransferase (EC 2.7.7.39), encoded by OLEAN_RS06980.
- H2O + 2-tetradecanoyl-sn-glycerol 3-phosphate ⇌ 2 H+ + Glycerol-3-phosphate + Myristic acid in the cytosol. Lysophospholipase L2 (2-acylglycerophosphotidate, n-C14:0) (EC 3.1.1.5), encoded by OLEAN_RS00600 and OLEAN_RS10590.
- 2 H+ + Glycerol-3-phosphate + Tetradecenoyl-ACP → ACP + 1-tetradec-7-enoyl-sn-glycerol 3-phosphate in the cytosol. glycerol-3-phosphate acyltransferase (C14:1) (EC 2.3.1.15), encoded by OLEAN_RS07505 or OLEAN_RS10160.
- H2O + 1-tetradec-7-enoyl-sn-glycerol 3-phosphate → 2 H+ + Glycerol-3-phosphate + tetradecenoate in the cytosol. Lysophospholipase L1 (2-acylglycerophosphotidate, n-C14:1) (periplasm) (EC 3.1.1.5), encoded by OLEAN_RS00600 and OLEAN_RS10590.
- 2 H+ + Glycerol-3-phosphate + Hexadecenoyl-ACP → ACP + 1-hexadec-9-enoyl-sn-glycerol 3-phosphate in the cytosol. glycerol-3-phosphate acyltransferase (C16:1) (EC 2.3.1.15), encoded by OLEAN_RS07505 or OLEAN_RS10160.
- H+ + Hexadecenoyl-ACP + 1-hexadec-9-enoyl-sn-glycerol 3-phosphate → ACP + 1,2-dihexadec-9-enoyl-sn-glycerol 3-phosphate in the cytosol. 1-hexadec-7-enoyl-sn-glycerol 3-phosphate O-acyltransferase (n-C16:1) (EC 2.3.1.51), encoded by OLEAN_RS05650 and OLEAN_RS11835 and OLEAN_RS11380 and OLEAN_RS00725.
- CTP + 1,2-dihexadec-9-enoyl-sn-glycerol 3-phosphate ⇌ PPi + H+ + CDP-1,2-dihexadec-9-enoylglycerol in the cytosol. CDP-diacylglycerol synthetase (n-C16:1) (EC 2.7.7.41), encoded by OLEAN_RS05165.
- L-Serine + CDP-1,2-dihexadec-9-enoylglycerol → CMP + 2 H+ + phosphatidylserine dihexadec-9-enoyl in the cytosol. Phosphatidylserine syntase (n-C16:1) (EC 2.7.8.8), encoded by OLEAN_RS02065 and OLEAN_RS06985.
- 2 H+ + phosphatidylserine dihexadec-9-enoyl ⇌ CO2 + phosphatidylethanolamine dihexadec-9enoyl in the cytosol. Phosphatidylserine decarboxylase (n-C16:1) (EC 4.1.1.65), encoded by OLEAN_RS17815.
- Glycerol-3-phosphate + CDP-1,2-dihexadec-9-enoylglycerol ⇌ CMP + Phosphatidylglycerophosphate dihexadec-9-enoyl in the cytosol. Phosphatidylglycerol synthase (n-C16:1) (EC 2.7.8.5), encoded by OLEAN_RS12220 and OLEAN_RS09540.
- H2O + Phosphatidylglycerophosphate dihexadec-9-enoyl → Phosphate + H+ + Phosphatidylglycerol dihexadec-9-enoyl in the cytosol. phosphatidylglycerol phosphate phosphatase (n-C16:1) (EC 3.1.3.27), encoded by OLEAN_RS18260.
- H2O + 1-hexadec-9-enoyl-sn-glycerol 3-phosphate ⇌ 2 H+ + Glycerol-3-phosphate + hexadecenoate in the cytosol. Lysophospholipase L1 (2-acylglycerophosphotidate, n-C16:1) (periplasm) (EC 3.1.1.5), encoded by OLEAN_RS00600 and OLEAN_RS10590.
- 2 H+ + Glycerol-3-phosphate + Palmitoyl-ACP → ACP + 1-hexadecanoyl-sn-glycerol 3-phosphate in the cytosol. glycerol-3-phosphate acyltransferase (C16:0) (EC 2.3.1.15), encoded by OLEAN_RS07505 or OLEAN_RS10160.
- H+ + Palmitoyl-ACP + 1-hexadecanoyl-sn-glycerol 3-phosphate → ACP + 1,2-dihexadecanoyl-sn-glycerol 3-phosphate in the cytosol. 1-hexadecanoyl-sn-glycerol 3-phosphate O-acyltransferase (n-C16:0) (EC 2.3.1.51), encoded by OLEAN_RS05650 and OLEAN_RS11835 and OLEAN_RS11380 and OLEAN_RS00725.
- CTP + 1,2-dihexadecanoyl-sn-glycerol 3-phosphate ⇌ PPi + H+ + CDP-1,2-dihexadecanoylglycerol in the cytosol. CDP-diacylglycerol synthetase (n-C16:0) (EC 2.7.7.41), encoded by OLEAN_RS05165.
- L-Serine + CDP-1,2-dihexadecanoylglycerol → CMP + 2 H+ + phosphatidylserine dihexadecanoyl in the cytosol. Phosphatidylserine syntase (n-C16:0) (EC 2.7.8.8), encoded by OLEAN_RS02065 and OLEAN_RS06985.
- 2 H+ + phosphatidylserine dihexadecanoyl ⇌ CO2 + phosphatidylethanolamine dihexadecanoyl in the cytosol. Phosphatidylserine decarboxylase (n-C16:0) (EC 4.1.1.65), encoded by OLEAN_RS17815.
- H2O + 1-Acyl-sn-glycero-3-phosphoglycerol hexadec-9-enoyl ⇌ H+ + Glycerophosphoglycerol + hexadecenoate in the cytosol. Lysophospholipase L1 (2-acylglycerophosphoglycerol, n-C16:1) (periplasm) (EC 3.1.1.5), encoded by OLEAN_RS00600 and OLEAN_RS10590.
- H2O + Glycerophosphoglycerol → H+ + Glycerol-3-phosphate + Glycerol in the cytosol. Glycerophosphodiester phosphodiesterase (Glycerophosphoglycerol) (EC 3.1.4.46), encoded by OLEAN_RS10300 and OLEAN_RS05640.
- H2O + 2-Acyl-sn-glycero-3-phosphoglycerol dodecanoyl ⇌ H+ + ddca + Glycerophosphoglycerol in the cytosol. Lysophospholipase L2 (2-acylglycerophosphoglycerol, n-C12:0) (EC 3.1.1.5), encoded by OLEAN_RS00600 and OLEAN_RS10590.
- H2O + 1-Acyl-sn-glycero-3-phosphoethanolamine dodecanoyl ⇌ H+ + Glycerophosphoethanolamine + ddca in the cytosol. Lysophospholipase L1 (2-acylglycerophosphoethanolamine, n-C12:0) (periplasm) (EC 3.1.1.5), encoded by OLEAN_RS00600 and OLEAN_RS10590.
- H2O + 2-Acyl-sn-glycero-3-phosphoethanolamine octadec-11-enoyl ⇌ H+ + Glycerophosphoethanolamine + octadecenoate in the cytosol. Lysophospholipase L2 (2-acylglycerophosphoethanolamine, n-C18:1) (EC 3.1.1.5), encoded by OLEAN_RS00600 and OLEAN_RS10590.
- H2O + 2-Acyl-sn-glycero-3-phosphoethanolamine tetradecanoyl ⇌ H+ + Glycerophosphoethanolamine + Myristic acid in the cytosol. Lysophospholipase L2 (2-acylglycerophosphoethanolamine, n-C14:0) (EC 3.1.1.5), encoded by OLEAN_RS00600 and OLEAN_RS10590.
- H2O + 2-Acyl-sn-glycero-3-phosphoethanolamine (n-C18:0) ⇌ H+ + Glycerophosphoethanolamine + ocdca in the cytosol. Lysophospholipase L2 (2-acylglycerophosphoethanolamine, n-C18:0) (EC 3.1.1.5), encoded by OLEAN_RS00600 and OLEAN_RS10590.
- H2O + 1-Acyl-sn-glycero-3-phosphoethanolamine tetradecanoyl ⇌ H+ + Glycerophosphoethanolamine + Myristic acid in the cytosol. Lysophospholipase L1 (2-acylglycerophosphoethanolamine, n-C14:0) (periplasm) (EC 3.1.1.5), encoded by OLEAN_RS00600 and OLEAN_RS10590.
- H2O + Glycerophosphoethanolamine → H+ + Glycerol-3-phosphate + Aminoethanol in the cytosol. sn-Glycero-3-phosphoethanolamine glycerophosphohydrolase (EC 3.1.4.2, 3.1.4.46), encoded by OLEAN_RS10300 and OLEAN_RS05640.
- Aminoethanol → NH3 + Acetaldehyde in the cytosol. ethanolamine ammonia-lyase (acetaldehyde-forming) (EC 4.3.1.7), encoded by (OLEAN_RS05755 and OLEAN_RS04145) or (OLEAN_RS05760 and OLEAN_RS04150).
- H2O + 1-Acyl-sn-glycero-3-phosphoethanolamine hexadecanoyl ⇌ H+ + Palmitate + Glycerophosphoethanolamine in the cytosol. Lysophospholipase L1 (2-acylglycerophosphoethanolamine, n-C16:0) (periplasm) (EC 3.1.1.5), encoded by OLEAN_RS00600 and OLEAN_RS10590.
- H2O + 1-Acyl-sn-glycero-3-phosphoglycerol hexadecanoyl ⇌ H+ + Palmitate + Glycerophosphoglycerol in the cytosol. Lysophospholipase L1 (2-acylglycerophosphoglycerol, n-C16:0) (periplasm) (EC 3.1.1.5), encoded by OLEAN_RS00600 and OLEAN_RS10590.
- H2O + 2-Acyl-sn-glycero-3-phosphoglycerol hexadecanoyl ⇌ H+ + Palmitate + Glycerophosphoglycerol in the cytosol. Lysophospholipase L2 (2-acylglycerophosphoglycerol, n-C16:0) (EC 3.1.1.5), encoded by OLEAN_RS00600 and OLEAN_RS10590.
- H2O + 1-Acyl-sn-glycero-3-phosphoglycerol octadecanoyl ⇌ H+ + ocdca + Glycerophosphoglycerol in the cytosol. Lysophospholipase L1 (2-acylglycerophosphoglycerol, n-C18:0) (periplasm) (EC 3.1.1.5), encoded by OLEAN_RS00600 and OLEAN_RS10590.
- H2O + 2-Acyl-sn-glycero-3-phosphoglycerol octadecanoyl ⇌ H+ + ocdca + Glycerophosphoglycerol in the cytosol. Lysophospholipase L2 (2-acylglycerophosphoglycerol, n-C18:0) (EC 3.1.1.5), encoded by OLEAN_RS00600 and OLEAN_RS10590.
- H2O + 1-Acyl-sn-glycero-3-phosphoglycerol tetradec-7-enoyl ⇌ H+ + Glycerophosphoglycerol + tetradecenoate in the cytosol. Lysophospholipase L1 (2-acylglycerophosphoglycerol, n-C14:1) (periplasm) (EC 3.1.1.5), encoded by OLEAN_RS00600 and OLEAN_RS10590.
- H2O + 2-Acyl-sn-glycero-3-phosphoglycerol tetradecanoyl ⇌ H+ + Glycerophosphoglycerol + Myristic acid in the cytosol. Lysophospholipase L2 (2-acylglycerophosphoglycerol, n-C14:0) (EC 3.1.1.5), encoded by OLEAN_RS00600 and OLEAN_RS10590.
- H2O + 2-Acyl-sn-glycero-3-phosphoglycerol octadec-11-enoyl ⇌ H+ + Glycerophosphoglycerol + octadecenoate in the cytosol. Lysophospholipase L2 (2-acylglycerophosphoglycerol, n-C18:1) (EC 3.1.1.5), encoded by OLEAN_RS00600 and OLEAN_RS10590.
- H2O + 1-Acyl-sn-glycero-3-phosphoglycerol dodecanoyl ⇌ H+ + ddca + Glycerophosphoglycerol in the cytosol. Lysophospholipase L1 (2-acylglycerophosphoglycerol, n-C12:0) (periplasm) (EC 3.1.1.5), encoded by OLEAN_RS00600 and OLEAN_RS10590.
- H2O + 1-Acyl-sn-glycero-3-phosphoglycerol tetradecanoyl ⇌ H+ + Glycerophosphoglycerol + Myristic acid in the cytosol. Lysophospholipase L1 (2-acylglycerophosphoglycerol, n-C14:0) (periplasm) (EC 3.1.1.5), encoded by OLEAN_RS00600 and OLEAN_RS10590.
- H2O + 1-Acyl-sn-glycero-3-phosphoglycerol octadec-11-enoyl ⇌ H+ + Glycerophosphoglycerol + octadecenoate in the cytosol. Lysophospholipase L1 (2-acylglycerophosphoglycerol, n-C18:1) (periplasm) (EC 3.1.1.5), encoded by OLEAN_RS00600 and OLEAN_RS10590.
- H2O + 2-Acyl-sn-glycero-3-phosphoglycerol hexadec-9-enoyl ⇌ H+ + Glycerophosphoglycerol + hexadecenoate in the cytosol. Lysophospholipase L2 (2-acylglycerophosphoglycerol, n-C16:1) (EC 3.1.1.5), encoded by OLEAN_RS00600 and OLEAN_RS10590.
- H2O + 2-Acyl-sn-glycero-3-phosphoethanolamine hexadec-9-enoyl ⇌ H+ + Glycerophosphoethanolamine + hexadecenoate in the cytosol. Lysophospholipase L2 (2-acylglycerophosphoethanolamine, n-C16:1) (EC 3.1.1.5), encoded by OLEAN_RS00600 and OLEAN_RS10590.
- H2O + 1-Acyl-sn-glycero-3-phosphoethanolamine tetradec-7-enoyl ⇌ H+ + Glycerophosphoethanolamine + tetradecenoate in the cytosol. Lysophospholipase L1 (2-acylglycerophosphoethanolamine, n-C14:1) (periplasm) (EC 3.1.1.5), encoded by OLEAN_RS00600 and OLEAN_RS10590.
- H+ + Tetradecenoyl-ACP + 1-tetradec-7-enoyl-sn-glycerol 3-phosphate → ACP + 1,2-ditetradec-7-enoyl-sn-glycerol 3-phosphate in the cytosol. 1-tetradec-7-enoyl-sn-glycerol 3-phosphate O-acyltransferase (n-C14:1) (EC 2.3.1.51), encoded by OLEAN_RS05650 and OLEAN_RS11835 and OLEAN_RS11380 and OLEAN_RS00725.
- CTP + 1,2-ditetradec-7-enoyl-sn-glycerol 3-phosphate ⇌ PPi + H+ + CDP-1,2-ditetradec-7-enoylglycerol in the cytosol. CDP-diacylglycerol synthetase (n-C14:1) (EC 2.7.7.41), encoded by OLEAN_RS05165.
- L-Serine + CDP-1,2-ditetradec-7-enoylglycerol → CMP + 2 H+ + phosphatidylserine ditetradec-7-enoyl in the cytosol. Phosphatidylserine syntase (n-C14:1) (EC 2.7.8.8), encoded by OLEAN_RS02065 and OLEAN_RS06985.
- 2 H+ + phosphatidylserine ditetradec-7-enoyl ⇌ CO2 + phosphatidylethanolamine ditetradec-7-enoyl in the cytosol. Phosphatidylserine decarboxylase (n-C14:1) (EC 4.1.1.65), encoded by OLEAN_RS17815.
- 2 H+ + Octadecanoyl-ACP + 1-octadecanoyl-sn-glycerol 3-phosphate → ACP + 1,2-dioctadecanoyl-sn-glycerol 3-phosphate in the cytosol. 1-octadecanoyl-sn-glycerol 3-phosphate O-acyltransferase (n-C18:0) (EC 2.3.1.51), encoded by OLEAN_RS05650 and OLEAN_RS11835 and OLEAN_RS11380 and OLEAN_RS00725.
- CTP + 1,2-dioctadecanoyl-sn-glycerol 3-phosphate ⇌ PPi + H+ + CDP-1,2-dioctadecanoylglycerol in the cytosol. CDP-diacylglycerol synthetase (n-C18:0) (EC 2.7.7.41), encoded by OLEAN_RS05165.
- L-Serine + CDP-1,2-dioctadecanoylglycerol → CMP + 2 H+ + phosphatidylserine dioctadecanoyl in the cytosol. Phosphatidylserine syntase (n-C18:0) (EC 2.7.8.8), encoded by OLEAN_RS02065 and OLEAN_RS06985.
- 2 H+ + phosphatidylserine dioctadecanoyl ⇌ CO2 + phosphatidylethanolamine dioctadecanoyl in the cytosol. Phosphatidylserine decarboxylase (n-C18:0) (EC 4.1.1.65), encoded by OLEAN_RS17815.
- H2O + Glycerophosphocholine → H+ + Glycerol-3-phosphate + Choline in the cytosol. sn-Glycero-3-phosphocholine glycerophosphohydrolase (EC 3.1.4.2, 3.1.4.46), encoded by OLEAN_RS10300 and OLEAN_RS05640.
- H2O + 2-Acyl-sn-glycero-3-phosphoglycerol tetradec-7-enoyl → H+ + Glycerophosphoglycerol + tetradecenoate in the cytosol. Lysophospholipase L2 (2-acylglycerophosphoglycerol, n-C14:1) (EC 3.1.1.5), encoded by OLEAN_RS00600 and OLEAN_RS10590.
- H2O + 2-Acyl-sn-glycero-3-phosphoethanolamine tetradec-7-enoyl → H+ + Glycerophosphoethanolamine + tetradecenoate in the cytosol. Lysophospholipase L2 (2-acylglycerophosphoethanolamine, n-C14:1) (EC 3.1.1.5), encoded by OLEAN_RS00600 and OLEAN_RS10590.
- H2O + H+ + L-2-Lysophosphatidylethanolamine → Glycerophosphoethanolamine + ocdca in the cytosol. Lysophospholipase L1 (2-acylglycerophosphoethanolamine, n-C18:0) (periplasm) (EC 3.1.1.5), encoded by OLEAN_RS00600 and OLEAN_RS10590.
- H2O + 2-tetradec-7-enoyl-sn-glycerol 3-phosphate → 2 H+ + Glycerol-3-phosphate + tetradecenoate in the cytosol. Lysophospholipase L2 (2-acylglycerophosphotidate, n-C14:1) (EC 3.1.1.5), encoded by OLEAN_RS00600 and OLEAN_RS10590.